One subsystem of AGORA 1.03 Oceanobacillus picturae strain S1, a genome-scale metabolic model of Oceanobacillus picturae strain S1: 172 reactions and 31 genes (part 2 of 2).

87. isotetradecanoyl-glycerol-3-phosphate O-acyltransferase
   Glycerol 3-phosphate + H+ + fa1coa,Iso-C14:0 CoA Isotetradecanoyl-CoA → 1-isotetradecanoyl-sn-glycerol 3-phosphate (12-methyl-tridecanoyl, iso-C14) + CoA  (cytosol)
   Genes: (g.242144.CDS.3090 or g.242144.CDS.2414 or g.242144.CDS.337) and (g.242144.CDS.429 or g.242144.CDS.653)

88. isotetradecanoyl-1-acylglycerol-3-phosphate O-acyltransferase
   1-isotetradecanoyl-sn-glycerol 3-phosphate (12-methyl-tridecanoyl, iso-C14) + fa1coa,Iso-C14:0 CoA Isotetradecanoyl-CoA → CoA + H+ + 1,2-diisotetradecanoyl-sn-glycerol 3-phosphate (12-methyl-tridecanoyl, iso-C14)  (cytosol)
   Genes: g.242144.CDS.1971

89. isotetradecanoyl-phosphatidate cytidylyltransferase
   CTP + H+ + 1,2-diisotetradecanoyl-sn-glycerol 3-phosphate (12-methyl-tridecanoyl, iso-C14) → CDP-1,2-diisotetradecanoylglycerol (12-methyl-tridecanoyl, iso-C14) + Diphosphate  (cytosol)
   Genes: g.242144.CDS.705

90. isotetradecanoyl-CDPdiacylglycerolsn-glycerol-3-phosphate 3-phosphatidyltransferase
   CDP-1,2-diisotetradecanoylglycerol (12-methyl-tridecanoyl, iso-C14) + Glycerol 3-phosphate → CMP + H+ + Phosphatidylglycerophosphate (12-methyltridecanoyl, iso-C14)  (cytosol)
   Genes: g.242144.CDS.316

91. isotetradecanoyl-Phosphatidylglycerophosphate phosphohydrolase
   H2O + Phosphatidylglycerophosphate (12-methyltridecanoyl, iso-C14) → Phosphatidylglycerol (12-methyltridecanoyl, iso-C14) + phosphate  (cytosol)
   Genes: g.242144.CDS.1491

92. isopentadecanoyl-glycerol-3-phosphate O-acyltransferase
   Glycerol 3-phosphate + H+ + fa3coa,Iso-C15:0 CoA Isopentadecanoyl-CoA → 1-isopentadecanoyl-sn-glycerol 3-phosphate (13-methyl-tetradecanoyl, iso-C15) + CoA  (cytosol)
   Genes: (g.242144.CDS.337 or g.242144.CDS.2414 or g.242144.CDS.3090) and (g.242144.CDS.653 or g.242144.CDS.429)

93. isopentadecanoyl-1-acylglycerol-3-phosphate O-acyltransferase
   1-isopentadecanoyl-sn-glycerol 3-phosphate (13-methyl-tetradecanoyl, iso-C15) + fa3coa,Iso-C15:0 CoA Isopentadecanoyl-CoA → CoA + H+ + 1,2-diisopentadecanoyl-sn-glycerol 3-phosphate (13-methyl-tetradecanoyl, iso-C15)  (cytosol)
   Genes: g.242144.CDS.1971

94. isopentadecanoyl-phosphatidate cytidylyltransferase
   CTP + H+ + 1,2-diisopentadecanoyl-sn-glycerol 3-phosphate (13-methyl-tetradecanoyl, iso-C15) → CDP-1,2-diisopentadecanoylglycerol (13-methyl-tetradecanoyl, iso-C15) + Diphosphate  (cytosol)
   Genes: g.242144.CDS.705

95. isopentadecanoyl-CDPdiacylglycerolsn-glycerol-3-phosphate 3-phosphatidyltransferase
   CDP-1,2-diisopentadecanoylglycerol (13-methyl-tetradecanoyl, iso-C15) + Glycerol 3-phosphate → CMP + H+ + Phosphatidylglycerophosphate (13-methyltetradecanoyl, iso-C15)  (cytosol)
   Genes: g.242144.CDS.316

96. isopentadecanoyl-Phosphatidylglycerophosphate phosphohydrolase
   H2O + Phosphatidylglycerophosphate (13-methyltetradecanoyl, iso-C15) → Phosphatidylglycerol (13-methyltetradecanoyl, iso-C15) + phosphate  (cytosol)
   Genes: g.242144.CDS.1491

97. isohexadecanoyl-glycerol-3-phosphate O-acyltransferase
   Glycerol 3-phosphate + H+ + fa6coa,Iso-C16:0 CoA Isohexadecanoyl-CoA → 1-isohexadecanoyl-sn-glycerol 3-phosphate (14-methyl-pentadecanoyl, iso-C16) + CoA  (cytosol)
   Genes: (g.242144.CDS.3090 or g.242144.CDS.2414 or g.242144.CDS.337) and (g.242144.CDS.429 or g.242144.CDS.653)

98. isohexadecanoyl-1-acylglycerol-3-phosphate O-acyltransferase
   1-isohexadecanoyl-sn-glycerol 3-phosphate (14-methyl-pentadecanoyl, iso-C16) + fa6coa,Iso-C16:0 CoA Isohexadecanoyl-CoA → CoA + H+ + 1,2-diisohexadecanoyl-sn-glycerol 3-phosphate (14-methyl-pentadecanoyl, iso-C16)  (cytosol)
   Genes: g.242144.CDS.1971

99. isohexadecanoyl-phosphatidate cytidylyltransferase
   CTP + H+ + 1,2-diisohexadecanoyl-sn-glycerol 3-phosphate (14-methyl-pentadecanoyl, iso-C16) → CDP-1,2-diisohexadecanoylglycerol (14-methyl-pentadecanoyl, iso-C16) + Diphosphate  (cytosol)
   Genes: g.242144.CDS.705

100. isohexadecanoyl-CDPdiacylglycerolsn-glycerol-3-phosphate 3-phosphatidyltransferase
   CDP-1,2-diisohexadecanoylglycerol (14-methyl-pentadecanoyl, iso-C16) + Glycerol 3-phosphate → CMP + H+ + Phosphatidylglycerophosphate (14-methylpentadecanoyl, iso-C16)  (cytosol)
   Genes: g.242144.CDS.316

101. isohexadecanoyl-Phosphatidylglycerophosphate phosphohydrolase
   H2O + Phosphatidylglycerophosphate (14-methylpentadecanoyl, iso-C16) → Phosphatidylglycerol (14-methylpentadecanoyl, iso-C16) + phosphate  (cytosol)
   Genes: g.242144.CDS.1491

102. isoheptadecanoyl-glycerol-3-phosphate O-acyltransferase
   Glycerol 3-phosphate + fa11coa, Iso-C17:0 CoA Isoheptadecanoyl-CoA → 1-isoheptadecanoyl-sn-glycerol 3-phosphate (15-methyl-hexadecanoyl, iso-C17) + CoA  (cytosol)
   Genes: (g.242144.CDS.429 or g.242144.CDS.653) and (g.242144.CDS.337 or g.242144.CDS.2414 or g.242144.CDS.3090)

103. isoheptadecanoyl-1-acylglycerol-3-phosphate O-acyltransferase
   1-isoheptadecanoyl-sn-glycerol 3-phosphate (15-methyl-hexadecanoyl, iso-C17) + fa11coa, Iso-C17:0 CoA Isoheptadecanoyl-CoA → CoA + 1,2-diisoheptadecanoyl-sn-glycerol 3-phosphate (15-methyl-hexadecanoyl, iso-C17)  (cytosol)
   Genes: g.242144.CDS.1971

104. isoheptadecanoyl-phosphatidate cytidylyltransferase
   CTP + H+ + 1,2-diisoheptadecanoyl-sn-glycerol 3-phosphate (15-methyl-hexadecanoyl, iso-C17) → CDP-1,2-diisoheptadecanoylglycerol (15-methyl-hexadecanoyl, iso-C17) + Diphosphate  (cytosol)
   Genes: g.242144.CDS.705

105. isoheptadecanoyl-CDPdiacylglycerolsn-glycerol-3-phosphate 3-phosphatidyltransferase
   CDP-1,2-diisoheptadecanoylglycerol (15-methyl-hexadecanoyl, iso-C17) + Glycerol 3-phosphate → CMP + H+ + Phosphatidylglycerophosphate (15-methyl-hexadecanoyl, iso-C17)  (cytosol)
   Genes: g.242144.CDS.316

106. isoheptadecanoyl-Phosphatidylglycerophosphate phosphohydrolase
   H2O + Phosphatidylglycerophosphate (15-methyl-hexadecanoyl, iso-C17) → Phosphatidylglycerol (15-methyl-hexadecanoyl, iso-C17) + phosphate  (cytosol)
   Genes: g.242144.CDS.1491

107. isoheptadecanoyl-CDPdiacylglycerol-serine O-phosphatidyltransferase
   CDP-1,2-diisoheptadecanoylglycerol (15-methyl-hexadecanoyl, iso-C17) + L-serine → CMP + H+ + Phosphatidylserine (15-methyl-hexadecanoyl, iso-C17)  (cytosol)
   Genes: unknown gene

108. isoheptadecanoyl-phosphatidylserine decarboxylase
   H+ + Phosphatidylserine (15-methyl-hexadecanoyl, iso-C17) → CO2 + Phosphatidylethanolamine (15-methyl-hexadecanoyl, iso-C17)  (cytosol)
   Genes: unknown gene

109. isoheptadecanoyl-phosphatidic acid phosphatase
   H2O + 1,2-diisoheptadecanoyl-sn-glycerol 3-phosphate (15-methyl-hexadecanoyl, iso-C17) → 1,2-Diisoheptadecanoyl-sn-glycerol + phosphate  (cytosol)

110. isoheptadecanoyl-Diacylglycerol kinase
   1,2-Diisoheptadecanoyl-sn-glycerol + ATP → ADP + H+ + 1,2-diisoheptadecanoyl-sn-glycerol 3-phosphate (15-methyl-hexadecanoyl, iso-C17)  (cytosol)
   Genes: g.242144.CDS.471

111. glycerol-3-phosphate cytidylyltransferase, EC 2.7.7.39
   CTP + Glycerol 3-phosphate + H+ → CDPglycerol + Diphosphate  (cytosol)
   Genes: g.242144.CDS.3199 or g.242144.CDS.3652

112. Glycerol-3-Phosphate Dehydrogenase (NAD), EC 1.1.1.8, 1.1.1.94
   Glycerol 3-phosphate + NAD+ ⇌ Dihydroxyacetone phosphate + H+ + NADH  (cytosol)
   Genes: g.242144.CDS.473 or g.242144.CDS.473

113. Alkaline Phosphatase, EC 3.1.3, 3.1.3.1, 3.1.3.2
   Dihydroxyacetone phosphate + H2O → glycerone + phosphate  (cytosol)
   Genes: g.242144.CDS.1045 or g.242144.CDS.1748

114. glycerol-3-phosphate dehydrogenase (NADP), EC 1.1.1.94
   Glycerol 3-phosphate + NADP+ ⇌ Dihydroxyacetone phosphate + H+ + NADPH  (cytosol)
   Genes: g.242144.CDS.473 or g.242144.CDS.473

115. glycerol-3-phosphate dehydrogenase (ubiquinone-8)
   Glycerol 3-phosphate + Ubiquinone-8 → Dihydroxyacetone phosphate + Ubiquinol-8  (cytosol)
   Genes: g.242144.CDS.1277 or g.242144.CDS.1241

116. glycerol-3-phosphate dehydrogenase (menaquinone-8)
   Glycerol 3-phosphate + Menaquinone 8 → Dihydroxyacetone phosphate + Menaquinol 8  (cytosol)
   Genes: g.242144.CDS.1277 or g.242144.CDS.1241

117. glycerol-3-phosphate dehydrogenase (demethylmenaquinone-8), EC 1.1.99.5
   2-Demethylmenaquinone 8 + Glycerol 3-phosphate → 2-Demethylmenaquinol 8 + Dihydroxyacetone phosphate  (cytosol)
   Genes: g.242144.CDS.1241 or g.242144.CDS.1277

118. glycerol 3 phosphate dehydrogenase FAD irreversible
   FAD + Glycerol 3-phosphate → Dihydroxyacetone phosphate + FADH2  (cytosol)
   Genes: g.242144.CDS.1277 or g.242144.CDS.1241

119. anteisopentadecanoyl-UDP-glucosyltransferase (monoglucosyl)
   1,2-Dianteisopentadecanoyl-sn-glycerol + UDPglucose ⇌ H+ + Monoglucosyl-1,2 dianteisopentadecanoylglycerol + UDP  (cytosol)
   Genes: g.242144.CDS.1723

120. anteisopentadecanoyl-UDP-glucosyltransferase (diglucosyl)
   Monoglucosyl-1,2 dianteisopentadecanoylglycerol + UDPglucose ⇌ Diglucosyl-1,2 dianteisopentadecanoylglycerol + H+ + UDP  (cytosol)
   Genes: g.242144.CDS.1723

121. apolipoprotein N acyl transferase
   Acetyl-CoA + H2O + 2,3,4,5-Tetrahydrodipicolinate ⇌ N Acetyl L 2 amino 6 oxopimelate + CoA  (cytosol)
   Genes: g.242144.CDS.926

122. diacylglycerol kinase (n-C12:0)
   1,2-Diacyl-sn-glycerol (didodecanoyl, n-C12:0) + ATP → ADP + H+ + 1,2-didodecanoyl-sn-glycerol 3-phosphate  (cytosol)
   Genes: g.242144.CDS.471

123. diacylglycerol kinase (n-C14:0)
   1,2-Diacyl-sn-glycerol (ditetradecanoyl, n-C14:0) + ATP → ADP + H+ + 1,2-ditetradecanoyl-sn-glycerol 3-phosphate  (cytosol)
   Genes: g.242144.CDS.471

124. diacylglycerol kinase (n-C14:1)
   1,2-Diacyl-sn-glycerol (ditetradec-7-enoyl, n-C14:1) + ATP → ADP + H+ + 1,2-ditetradec-7-enoyl-sn-glycerol 3-phosphate  (cytosol)
   Genes: g.242144.CDS.471

125. diacylglycerol kinase (n-C16:0), EC 2.7.1.107
   1,2-Diacyl-sn-glycerol (dihexadecanoyl, n-C16:0) + ATP → ADP + H+ + 1,2-dihexadecanoyl-sn-glycerol 3-phosphate  (cytosol)
   Genes: g.242144.CDS.471

126. diacylglycerol kinase (n-C16:1)
   1,2-Diacyl-sn-glycerol (dihexadec-9-enoyl, n-C16:1) + ATP → ADP + H+ + 1,2-dihexadec-9-enoyl-sn-glycerol 3-phosphate  (cytosol)
   Genes: g.242144.CDS.471

127. diacylglycerol kinase (n-C18:0)
   1,2-Diacyl-sn-glycerol (dioctadecanoyl, n-C18:0) + ATP → ADP + H+ + 1,2-dioctadecanoyl-sn-glycerol 3-phosphate  (cytosol)
   Genes: g.242144.CDS.471

128. diacylglycerol kinase (n-C18:1)
   1,2-Diacyl-sn-glycerol (dioctadec-11-enoyl, n-C18:1) + ATP → ADP + H+ + 1,2-dioctadec-11-enoyl-sn-glycerol 3-phosphate  (cytosol)
   Genes: g.242144.CDS.471

129. Glycerophosphodiester Phosphodiesterase (Glycerophosphocholine), EC 3.1.4.2, 3.1.4.46
   sn-Glycero-3-phosphocholine + H2O → Choline + Glycerol 3-phosphate + H+  (cytosol)
   Genes: g.242144.CDS.305 or g.242144.CDS.3463 or g.242144.CDS.3682

130. Choline Kinase, EC 2.7.1.32
   ATP + Choline → ADP + choline phosphate(1-) + H+  (cytosol)
   Genes: g.242144.CDS.2941

131. anteisopentadecanoyl-Diacylglycerol kinase
   1,2-Dianteisopentadecanoyl-sn-glycerol + ATP → ADP + H+ + 1,2-dianteisopentadecanoyl-sn-glycerol 3-phosphate (12-methyl-tetradecanoyl, anteiso-C15)  (cytosol)
   Genes: g.242144.CDS.471

132. isohexadecanoyl-Diacylglycerol kinase
   1,2-Diisohexadecanoyl-sn-glycerol + ATP → ADP + H+ + 1,2-diisohexadecanoyl-sn-glycerol 3-phosphate (14-methyl-pentadecanoyl, iso-C16)  (cytosol)
   Genes: g.242144.CDS.471

133. isopentadecanoyl-Diacylglycerol kinase
   1,2-Diisopentadecanoyl-sn-glycerol + ATP → ADP + H+ + 1,2-diisopentadecanoyl-sn-glycerol 3-phosphate (13-methyl-tetradecanoyl, iso-C15)  (cytosol)
   Genes: g.242144.CDS.471

134. isotetradecanoyl-Diacylglycerol kinase
   1,2-Diisotetradecanoyl-sn-glycerol + ATP → ADP + H+ + 1,2-diisotetradecanoyl-sn-glycerol 3-phosphate (12-methyl-tridecanoyl, iso-C14)  (cytosol)
   Genes: g.242144.CDS.471

135. Lysophospholipase L1 (2-acylglycerophosphoethanolamine, n-C12:0)
   1-Acyl-sn-glycero-3-phosphoethanolamine (n-C12:0) + H2O → laurate + sn-Glycero-3-phosphoethanolamine + H+  (cytosol)
   Genes: g.242144.CDS.1483

136. Glycerophosphodiester phosphodiesterase (Glycerophosphoethanolamine), EC 3.1.4.2, 3.1.4.46
   sn-Glycero-3-phosphoethanolamine + H2O → Ethanolamine + Glycerol 3-phosphate + H+  (cytosol)
   Genes: g.242144.CDS.3463 or g.242144.CDS.3682 or g.242144.CDS.305

137. Lysophospholipase L1 (2-acylglycerophosphoethanolamine, n-C14:0)
   1-Acyl-sn-glycero-3-phosphoethanolamine (n-C14:0) + H2O → sn-Glycero-3-phosphoethanolamine + H+ + tetradecanoate (n-C14:0)  (cytosol)
   Genes: g.242144.CDS.1483

138. Lysophospholipase L1 (2-acylglycerophosphoethanolamine, n-C14:1)
   1-Acyl-sn-glycero-3-phosphoethanolamine (n-C14:1) + H2O → sn-Glycero-3-phosphoethanolamine + H+ + tetradecenoate (n-C14:1)  (cytosol)
   Genes: g.242144.CDS.1483

139. Lysophospholipase L1 (2-acylglycerophosphoethanolamine, n-C16:0)
   1-Acyl-sn-glycero-3-phosphoethanolamine (n-C16:0) + H2O → sn-Glycero-3-phosphoethanolamine + H+ + Hexadecanoate (n-C16:0)  (cytosol)
   Genes: g.242144.CDS.1483

140. Lysophospholipase L1 (2-acylglycerophosphoethanolamine, n-C16:1)
   1-Acyl-sn-glycero-3-phosphoethanolamine (n-C16:1) + H2O → sn-Glycero-3-phosphoethanolamine + H+ + Hexadecenoate (n-C16:1)  (cytosol)
   Genes: g.242144.CDS.1483

141. Lysophospholipase L1 (2-acylglycerophosphoethanolamine, n-C18:0)
   1-Acyl-sn-glycero-3-phosphoethanolamine (n-C18:0) + H2O → sn-Glycero-3-phosphoethanolamine + H+ + octadecanoate (n-C18:0)  (cytosol)
   Genes: g.242144.CDS.1483

142. Lysophospholipase L1 (2-acylglycerophosphoethanolamine, n-C18:1)
   1-Acyl-sn-glycero-3-phosphoethanolamine (n-C18:1) + H2O → sn-Glycero-3-phosphoethanolamine + H+ + octadecenoate (n-C18:1)  (cytosol)
   Genes: g.242144.CDS.1483

143. Lysophospholipase L1 (2-acylglycerophosphoglycerol, n-C12:0)
   1-Acyl-sn-glycero-3-phosphoglycerol (n-C12:0) + H2O → laurate + Glycerophosphoglycerol + H+  (cytosol)
   Genes: g.242144.CDS.1483

144. Glycerophosphodiester phosphodiesterase (Glycerophosphoglycerol), EC 3.1.4.46
   Glycerophosphoglycerol + H2O → Glycerol 3-phosphate + Glycerol + H+  (cytosol)
   Genes: g.242144.CDS.3463 or g.242144.CDS.3682 or g.242144.CDS.305

145. Lysophospholipase L1 (2-acylglycerophosphoglycerol, n-C14:0)
   1-Acyl-sn-glycero-3-phosphoglycerol (n-C14:0) + H2O → Glycerophosphoglycerol + H+ + tetradecanoate (n-C14:0)  (cytosol)
   Genes: g.242144.CDS.1483

146. Lysophospholipase L1 (2-acylglycerophosphoglycerol, n-C14:1)
   1-Acyl-sn-glycero-3-phosphoglycerol (n-C14:1) + H2O → Glycerophosphoglycerol + H+ + tetradecenoate (n-C14:1)  (cytosol)
   Genes: g.242144.CDS.1483

147. Lysophospholipase L1 (2-acylglycerophosphoglycerol, n-C16:0)
   1-Acyl-sn-glycero-3-phosphoglycerol (n-C16:0) + H2O → Glycerophosphoglycerol + H+ + Hexadecanoate (n-C16:0)  (cytosol)
   Genes: g.242144.CDS.1483

148. Lysophospholipase L1 (2-acylglycerophosphoglycerol, n-C16:1)
   1-Acyl-sn-glycero-3-phosphoglycerol (n-C16:1) + H2O → Glycerophosphoglycerol + H+ + Hexadecenoate (n-C16:1)  (cytosol)
   Genes: g.242144.CDS.1483

149. Lysophospholipase L1 (2-acylglycerophosphoglycerol, n-C18:0)
   1-Acyl-sn-glycero-3-phosphoglycerol (n-C18:0) + H2O → Glycerophosphoglycerol + H+ + octadecanoate (n-C18:0)  (cytosol)
   Genes: g.242144.CDS.1483

150. Lysophospholipase L1 (2-acylglycerophosphoglycerol, n-C18:1)
   1-Acyl-sn-glycero-3-phosphoglycerol (n-C18:1) + H2O → Glycerophosphoglycerol + H+ + octadecenoate (n-C18:1)  (cytosol)
   Genes: g.242144.CDS.1483

151. Lysophospholipase L2 (2-acylglycerophosphotidate, n-C12:0), EC 3.1.1.5
   2-dodecanoyl-sn-glycerol 3-phosphate + H2O → laurate + Glycerol 3-phosphate + 2 H+  (cytosol)
   Genes: g.242144.CDS.1483

152. Lysophospholipase L2 (2-acylglycerophosphotidate, n-C14:0), EC 3.1.1.5
   2-tetradecanoyl-sn-glycerol 3-phosphate + H2O → Glycerol 3-phosphate + 2 H+ + tetradecanoate (n-C14:0)  (cytosol)
   Genes: g.242144.CDS.1483

153. Lysophospholipase L2 (2-acylglycerophosphotidate, n-C14:1), EC 3.1.1.5
   2-tetradec-7-enoyl-sn-glycerol 3-phosphate + H2O → Glycerol 3-phosphate + 2 H+ + tetradecenoate (n-C14:1)  (cytosol)
   Genes: g.242144.CDS.1483

154. Lysophospholipase L2 (2-acylglycerophosphotidate, n-C16:0), EC 3.1.1.5
   2-hexadecanoyl-sn-glycerol 3-phosphate + H2O → Glycerol 3-phosphate + 2 H+ + Hexadecanoate (n-C16:0)  (cytosol)
   Genes: g.242144.CDS.1483

155. Lysophospholipase L2 (2-acylglycerophosphotidate, n-C16:1)
   2-hexadec-9-enoyl-sn-glycerol 3-phosphate + H2O → Glycerol 3-phosphate + 2 H+ + Hexadecenoate (n-C16:1)  (cytosol)
   Genes: g.242144.CDS.1483

156. Lysophospholipase L2 (2-acylglycerophosphotidate, n-C18:0), EC 3.1.1.5
   2-octadecanoyl-sn-glycerol 3-phosphate + H2O → Glycerol 3-phosphate + 2 H+ + octadecanoate (n-C18:0)  (cytosol)
   Genes: g.242144.CDS.1483

157. Lysophospholipase L2 (2-acylglycerophosphotidate, n-C18:1)
   2-octadec-11-enoyl-sn-glycerol 3-phosphate + H2O → Glycerol 3-phosphate + 2 H+ + octadecenoate (n-C18:1)  (cytosol)
   Genes: g.242144.CDS.1483

158. Lysophospholipase L2 (2-acylglycerophosphoethanolamine, n-C12:0)
   2-Acyl-sn-glycero-3-phosphoethanolamine (n-C12:0) + H2O → laurate + sn-Glycero-3-phosphoethanolamine + H+  (cytosol)
   Genes: g.242144.CDS.1483

159. Lysophospholipase L2 (2-acylglycerophosphoethanolamine, n-C14:0)
   2-Acyl-sn-glycero-3-phosphoethanolamine (n-C14:0) + H2O → sn-Glycero-3-phosphoethanolamine + H+ + tetradecanoate (n-C14:0)  (cytosol)
   Genes: g.242144.CDS.1483

160. Lysophospholipase L2 (2-acylglycerophosphoethanolamine, n-C14:1)
   2-Acyl-sn-glycero-3-phosphoethanolamine (n-C14:1) + H2O → sn-Glycero-3-phosphoethanolamine + H+ + tetradecenoate (n-C14:1)  (cytosol)
   Genes: g.242144.CDS.1483

161. Lysophospholipase L2 (2-acylglycerophosphoethanolamine, n-C16:0), EC 3.1.1.5
   2-Acyl-sn-glycero-3-phosphoethanolamine (n-C16:0) + H2O → sn-Glycero-3-phosphoethanolamine + H+ + Hexadecanoate (n-C16:0)  (cytosol)
   Genes: g.242144.CDS.1483

162. Lysophospholipase L2 (2-acylglycerophosphoethanolamine, n-C16:1)
   2-Acyl-sn-glycero-3-phosphoethanolamine (n-C16:1) + H2O → sn-Glycero-3-phosphoethanolamine + H+ + Hexadecenoate (n-C16:1)  (cytosol)
   Genes: g.242144.CDS.1483

163. Lysophospholipase L2 (2-acylglycerophosphoethanolamine, n-C18:0), EC 3.1.1.5
   2-Acyl-sn-glycero-3-phosphoethanolamine (n-C18:0) + H2O → sn-Glycero-3-phosphoethanolamine + H+ + octadecanoate (n-C18:0)  (cytosol)
   Genes: g.242144.CDS.1483

164. Lysophospholipase L2 (2-acylglycerophosphoethanolamine, n-C18:1)
   2-Acyl-sn-glycero-3-phosphoethanolamine (n-C18:1) + H2O → sn-Glycero-3-phosphoethanolamine + H+ + octadecenoate (n-C18:1)  (cytosol)
   Genes: g.242144.CDS.1483

165. Lysophospholipase L2 (2-acylglycerophosphoglycerol, n-C12:0)
   2-Acyl-sn-glycero-3-phosphoglycerol (n-C12:0) + H2O → laurate + Glycerophosphoglycerol + H+  (cytosol)
   Genes: g.242144.CDS.1483

166. Lysophospholipase L2 (2-acylglycerophosphoglycerol, n-C14:0)
   2-Acyl-sn-glycero-3-phosphoglycerol (n-C14:0) + H2O → Glycerophosphoglycerol + H+ + tetradecanoate (n-C14:0)  (cytosol)
   Genes: g.242144.CDS.1483

167. Lysophospholipase L2 (2-acylglycerophosphoglycerol, n-C14:1)
   2-Acyl-sn-glycero-3-phosphoglycerol (n-C14:1) + H2O → Glycerophosphoglycerol + H+ + tetradecenoate (n-C14:1)  (cytosol)
   Genes: g.242144.CDS.1483

168. Lysophospholipase L2 (2-acylglycerophosphoglycerol, n-C16:0)
   2-Acyl-sn-glycero-3-phosphoglycerol (n-C16:0) + H2O → Glycerophosphoglycerol + H+ + Hexadecanoate (n-C16:0)  (cytosol)
   Genes: g.242144.CDS.1483

169. Lysophospholipase L2 (2-acylglycerophosphoglycerol, n-C16:1)
   2-Acyl-sn-glycero-3-phosphoglycerol (n-C16:1) + H2O → Glycerophosphoglycerol + H+ + Hexadecenoate (n-C16:1)  (cytosol)
   Genes: g.242144.CDS.1483

170. Lysophospholipase L2 (2-acylglycerophosphoglycerol, n-C18:0)
   2-Acyl-sn-glycero-3-phosphoglycerol (n-C18:0) + H2O → Glycerophosphoglycerol + H+ + octadecanoate (n-C18:0)  (cytosol)
   Genes: g.242144.CDS.1483

171. Lysophospholipase L2 (2-acylglycerophosphoglycerol, n-C18:1)
   2-Acyl-sn-glycero-3-phosphoglycerol (n-C18:1) + H2O → Glycerophosphoglycerol + H+ + octadecenoate (n-C18:1)  (cytosol)
   Genes: g.242144.CDS.1483

172. Phosphoethanolamine Cytidyltransferase, EC 2.7.7.14
   CTP + O-phosphonatoethanaminium(1-) + H+ → CDP-ethanolamine(1-) + Diphosphate  (cytosol)
   Genes: g.242144.CDS.730

Subsystem: Glycerophospholipid metabolism